One subsystem of iMM904_NADcorrected_1127_FTHFLm (tlawrence3/Tasmanian-Devil), a genome-scale metabolic model of Saccharomyces cerevisiae S288C: 47 reactions and 31 genes.

1. C s24 sterol reductase endoplamic reticular, EC 1.3.1.71
   Ergosta 5 7 22 24 28 tetraen 3beta ol + H + Nicotinamide adenine dinucleotide phosphate reduced → Ergosterol + NADP+  (endoplasmic_reticulum)
   Genes: ERG4 [YGL012W]

2. episterol ester hydrolase yeast specific extracellular
   0.01 episterol ester yeast specific + H2O → 0.01 episterol + H + 0.02 Hexadecanoate n C160 + 0.655 Hexadecenoate n C161 + 0.01 hexacosanoate n C260 + 0.03 octadecanoate n C180 + 0.27 octadecenoate n C181 + 0.015 tetradecanoate n C140  (extracellular)
   Genes: YEH2 [YLR020C]

3. ergosterol ester hydrolase yeast specific extracellular
   0.01 ergosterol ester yeast specific + H2O → 0.01 Ergosterol + H + 0.02 Hexadecanoate n C160 + 0.655 Hexadecenoate n C161 + 0.01 hexacosanoate n C260 + 0.03 octadecanoate n C180 + 0.27 octadecenoate n C181 + 0.015 tetradecanoate n C140  (extracellular)
   Genes: YEH2 [YLR020C]

4. fecosterol ester hydrolase yeast specific extracellular
   0.01 fecosterol ester yeast specific + H2O → 0.01 fecosterol + H + 0.02 Hexadecanoate n C160 + 0.655 Hexadecenoate n C161 + 0.01 hexacosanoate n C260 + 0.03 octadecanoate n C180 + 0.27 octadecenoate n C181 + 0.015 tetradecanoate n C140  (extracellular)
   Genes: YEH2 [YLR020C]

5. Hydroxymethylglutaryl CoA synthase mitochondrial, EC 2.3.3.10
   Coenzyme_A + H + Hydroxymethylglutaryl_CoA ⇌ Acetoacetyl_CoA + Acetyl_CoA + H2O  (mitochondrion)
   Genes: ERG13 [YML126C]

6. lanosterol ester hydrolase yeast specific extracellular
   H2O + 0.01 lanosterol ester yeast specific → H + 0.02 Hexadecanoate n C160 + 0.655 Hexadecenoate n C161 + 0.01 hexacosanoate n C260 + 0.01 Lanosterol + 0.03 octadecanoate n C180 + 0.27 octadecenoate n C181 + 0.015 tetradecanoate n C140  (extracellular)
   Genes: YEH2 [YLR020C]

7. lanosterol synthase, EC 5.4.99.7
   S Squalene 2 3 epoxide → Lanosterol  (cytoplasm)
   Genes: ERG7 [YHR072W]

8. Acyl CoAlanosterol acyltransferase yeast specific
   0.655 Hexadecenoyl CoA n C161CoA + 0.01 Hexacosanoyl CoA n C260CoA + 0.01 Lanosterol + 0.27 Octadecenoyl CoA n C181CoA + 0.02 Palmitoyl CoA n C160CoA + 0.03 Stearoyl CoA n C180CoA + 0.015 Tetradecanoyl CoA n C140CoA → Coenzyme_A + 0.01 lanosterol ester yeast specific  (cytoplasm)
   Genes: ARE1 [YCR048W]

9. Hydroxymethylglutaryl CoA reductase, EC 1.1.1.34
   Coenzyme_A + R Mevalonate + 2 NADP+ ⇌ 2 H + Hydroxymethylglutaryl_CoA + 2 Nicotinamide adenine dinucleotide phosphate reduced  (cytoplasm)
   Genes: HMG2 [YLR450W] or HMG1 [YML075C]

10. Hydroxymethylglutaryl CoA synthase, EC 2.3.3.10
   Coenzyme_A + H + Hydroxymethylglutaryl_CoA ⇌ Acetoacetyl_CoA + Acetyl_CoA + H2O  (cytoplasm)
   Genes: ERG13 [YML126C]

11. lanosterol ester hydrolase yeast specific
   H2O + 0.01 lanosterol ester yeast specific → H + 0.02 Hexadecanoate n C160 + 0.655 Hexadecenoate n C161 + 0.01 hexacosanoate n C260 + 0.01 Lanosterol + 0.03 octadecanoate n C180 + 0.27 octadecenoate n C181 + 0.015 tetradecanoate n C140  (cytoplasm)
   Genes: TGL1 [YKL140W] or YEH1 [YLL012W]

12. cytochrome P450 lanosterol 14 alpha demethylase NADP
   2 H + Lanosterol + 3 Nicotinamide adenine dinucleotide phosphate reduced + 3 O2 → 4 4 dimethylcholesta 8 14 24 trienol + Formate + 4 H2O + 3 NADP+  (cytoplasm)
   Genes: ERG11 [YHR007C] and NCP1 [YHR042W]

13. C 14 sterol reductase
   4 4 dimethylcholesta 8 14 24 trienol + H + Nicotinamide adenine dinucleotide phosphate reduced → 4 4 dimethylzymosterol + NADP+  (cytoplasm)
   Genes: ERG24 [YNL280C]

14. C 4 sterol methyl oxidase 4 4 dimethylzymosterol
   4 4 dimethylzymosterol + 3 H + 3 Nicotinamide adenine dinucleotide phosphate reduced + 3 O2 → 4 Methylzymosterol intermediate 1 + 4 H2O + 3 NADP+  (cytoplasm)
   Genes: ERG25 [YGR060W]

15. C 3 sterol dehydrogenase 4 methylzymosterol, EC 5.3.3.1
   4 Methylzymosterol intermediate 1 + NAD+ → 4 Methylzymosterol intermediate 2 + CO2 + H + Nicotinamide adenine dinucleotide reduced  (cytoplasm)
   Genes: ERG26 [YGL001C]

16. C 3 sterol keto reductase 4 methylzymosterol, EC 1.1.1.270
   4 Methylzymosterol intermediate 2 + H + Nicotinamide adenine dinucleotide phosphate reduced → 4_methylzymosterol + NADP+  (cytoplasm)
   Genes: ERG27 [YLR100W]

17. C 4 sterol methyl oxidase 4 methylzymosterol
   4_methylzymosterol + 3 H + 3 Nicotinamide adenine dinucleotide phosphate reduced + 3 O2 → 4 H2O + 3 NADP+ + zymosterol intermediate 1  (cytoplasm)
   Genes: ERG25 [YGR060W]

18. C 3 sterol dehydrogenase zymosterol, EC 5.3.3.1
   NAD+ + zymosterol intermediate 1 → CO2 + H + Nicotinamide adenine dinucleotide reduced + zymosterol intermediate 2  (cytoplasm)
   Genes: ERG26 [YGL001C]

19. C 3 sterol keto reductase zymosterol
   H + Nicotinamide adenine dinucleotide phosphate reduced + zymosterol intermediate 2 → NADP+ + zymosterol  (cytoplasm)
   Genes: ERG27 [YLR100W]

20. cholestenol delta isomerase lumped reaction, EC 5.3.3.5
   S Adenosyl L methionine + O2 + zymosterol → S Adenosyl L homocysteine + Ergosta 5 7 22 24 28 tetraen 3beta ol + 2 H2O + H  (cytoplasm)

21. S adenosyl methionine delta 24 sterol c methyltransferase, EC 2.1.1.41
   S Adenosyl L methionine + zymosterol → S Adenosyl L homocysteine + fecosterol + H  (cytoplasm)
   Genes: ERG6 [YML008C]

22. C 8 sterol isomerase
   fecosterol → episterol  (cytoplasm)
   Genes: ERG2 [YMR202W]

23. C 5 sterol desaturase
   episterol + H + Nicotinamide adenine dinucleotide phosphate reduced + O2 → ergosta 5 7 24 28 trienol + 2 H2O + NADP+  (cytoplasm)
   Genes: ERG3 [YLR056W]

24. C 22 sterol desaturase NADP
   ergosta 5 7 24 28 trienol + H + Nicotinamide adenine dinucleotide phosphate reduced + O2 → Ergosta 5 7 22 24 28 tetraen 3beta ol + 2 H2O + NADP+  (cytoplasm)
   Genes: ERG5 [YMR015C] and NCP1 [YHR042W]

25. C 22 sterol desaturase NAD
   ergosta 5 7 24 28 trienol + H + Nicotinamide adenine dinucleotide reduced + O2 → Ergosta 5 7 22 24 28 tetraen 3beta ol + 2 H2O + NAD+  (cytoplasm)
   Genes: (CBR1 [YIL043C] and CYB5 [YNL111C] and ERG5 [YMR015C]) or (CYB5 [YNL111C] and ERG5 [YMR015C] and MCR1 [YKL150W])

26. Acyl CoAepisterol acyltransferase yeast specific
   0.01 episterol + 0.655 Hexadecenoyl CoA n C161CoA + 0.01 Hexacosanoyl CoA n C260CoA + 0.27 Octadecenoyl CoA n C181CoA + 0.02 Palmitoyl CoA n C160CoA + 0.03 Stearoyl CoA n C180CoA + 0.015 Tetradecanoyl CoA n C140CoA → Coenzyme_A + 0.01 episterol ester yeast specific  (cytoplasm)
   Genes: ARE1 [YCR048W]

27. episterol ester hydrolase yeast specific
   0.01 episterol ester yeast specific + H2O → 0.01 episterol + H + 0.02 Hexadecanoate n C160 + 0.655 Hexadecenoate n C161 + 0.01 hexacosanoate n C260 + 0.03 octadecanoate n C180 + 0.27 octadecenoate n C181 + 0.015 tetradecanoate n C140  (cytoplasm)
   Genes: YEH1 [YLL012W] or TGL1 [YKL140W]

28. Acyl CoAfecosterol acyltransferase yeast specific
   0.01 fecosterol + 0.655 Hexadecenoyl CoA n C161CoA + 0.01 Hexacosanoyl CoA n C260CoA + 0.27 Octadecenoyl CoA n C181CoA + 0.02 Palmitoyl CoA n C160CoA + 0.03 Stearoyl CoA n C180CoA + 0.015 Tetradecanoyl CoA n C140CoA → Coenzyme_A + 0.01 fecosterol ester yeast specific  (cytoplasm)
   Genes: ARE1 [YCR048W]

29. fecosterol ester hydrolase yeast specific
   0.01 fecosterol ester yeast specific + H2O → 0.01 fecosterol + H + 0.02 Hexadecanoate n C160 + 0.655 Hexadecenoate n C161 + 0.01 hexacosanoate n C260 + 0.03 octadecanoate n C180 + 0.27 octadecenoate n C181 + 0.015 tetradecanoate n C140  (cytoplasm)
   Genes: TGL1 [YKL140W] or YEH1 [YLL012W]

30. Acyl CoAzymosterol acyltransferase yeast specific
   0.655 Hexadecenoyl CoA n C161CoA + 0.01 Hexacosanoyl CoA n C260CoA + 0.27 Octadecenoyl CoA n C181CoA + 0.02 Palmitoyl CoA n C160CoA + 0.03 Stearoyl CoA n C180CoA + 0.015 Tetradecanoyl CoA n C140CoA + 0.01 zymosterol → Coenzyme_A + 0.01 zymosterol ester yeast specific  (cytoplasm)
   Genes: ARE1 [YCR048W]

31. zymosterol ester hydrolase yeast specific
   H2O + 0.01 zymosterol ester yeast specific → H + 0.02 Hexadecanoate n C160 + 0.655 Hexadecenoate n C161 + 0.01 hexacosanoate n C260 + 0.03 octadecanoate n C180 + 0.27 octadecenoate n C181 + 0.015 tetradecanoate n C140 + 0.01 zymosterol  (cytoplasm)
   Genes: TGL1 [YKL140W] or YEH1 [YLL012W]

32. cytochrome P450 lanosterol 14 alpha demethylase NAD
   2 H + Lanosterol + 3 Nicotinamide adenine dinucleotide reduced + 3 O2 → 4 4 dimethylcholesta 8 14 24 trienol + Formate + 4 H2O + 3 NAD+  (cytoplasm)
   Genes: (CYB5 [YNL111C] and ERG11 [YHR007C] and MCR1 [YKL150W]) or (CBR1 [YIL043C] and CYB5 [YNL111C] and ERG11 [YHR007C])

33. mevalonate kinase atp, EC 2.7.1.36
   ATP + R Mevalonate → R 5 Phosphomevalonate + ADP + H  (cytoplasm)
   Genes: ERG12 [YMR208W]

34. phosphomevalonate kinase, EC 2.7.4.2
   R 5 Phosphomevalonate + ATP → R 5 Diphosphomevalonate + ADP  (cytoplasm)
   Genes: ERG8 [YMR220W]

35. diphosphomevalonate decarboxylase, EC 4.1.1.33
   R 5 Diphosphomevalonate + ATP → ADP + CO2 + Isopentenyl_diphosphate + Phosphate  (cytoplasm)
   Genes: MVD1 [YNR043W]

36. dimethylallyltranstransferase, EC 2.5.1.1
   Dimethylallyl_diphosphate + Isopentenyl_diphosphate → Geranyl_diphosphate + Diphosphate  (cytoplasm)
   Genes: ERG20 [YJL167W]

37. geranyltranstransferase, EC 2.5.1.10
   Geranyl_diphosphate + Isopentenyl_diphosphate → Farnesyl_diphosphate + Diphosphate  (cytoplasm)
   Genes: ERG20 [YJL167W]

38. farnesyltranstransferase, EC 2.5.1.29
   Farnesyl_diphosphate + Isopentenyl_diphosphate → Geranylgeranyl_diphosphate + Diphosphate  (cytoplasm)
   Genes: BTS1 [YPL069C]

39. Squalene synthase, EC 2.5.1.21
   2 Farnesyl_diphosphate + H + Nicotinamide adenine dinucleotide phosphate reduced → NADP+ + 2 Diphosphate + Squalene  (cytoplasm)
   Genes: ERG9 [YHR190W]

40. isopentenyl diphosphate D isomerase, EC 5.3.3.2
   Isopentenyl_diphosphate ⇌ Dimethylallyl_diphosphate  (cytoplasm)
   Genes: IDI1 [YPL117C]

41. mevalonate kinase ctp, EC 2.7.1.36
   CTP + R Mevalonate → R 5 Phosphomevalonate + CDP + H  (cytoplasm)
   Genes: ERG12 [YMR208W]

42. mevalonate kinase gtp, EC 2.7.1.36
   GTP + R Mevalonate → R 5 Phosphomevalonate + GDP + H  (cytoplasm)
   Genes: ERG12 [YMR208W]

43. mevalonate kinase utp, EC 2.7.1.36
   R Mevalonate + UTP → R 5 Phosphomevalonate + H + UDP  (cytoplasm)
   Genes: ERG12 [YMR208W]

44. Squalene epoxidase endoplasmic reticular NADP, EC 1.14.13.132, 1.14.14.17, 1.14.99.7
   H + Nicotinamide adenine dinucleotide phosphate reduced + O2 + Squalene → S Squalene 2 3 epoxide + H2O + NADP+  (endoplasmic_reticulum)
   Genes: ERG1 [YGR175C] and NCP1 [YHR042W]

45. zymosterol ester hydrolase yeast specific extracellular
   H2O + 0.01 zymosterol ester yeast specific → H + 0.02 Hexadecanoate n C160 + 0.655 Hexadecenoate n C161 + 0.01 hexacosanoate n C260 + 0.03 octadecanoate n C180 + 0.27 octadecenoate n C181 + 0.015 tetradecanoate n C140 + 0.01 zymosterol  (extracellular)
   Genes: YEH2 [YLR020C]

46. Acyl CoAergosterol acyltransferase yeast specific
   0.01 Ergosterol + 0.655 Hexadecenoyl CoA n C161CoA + 0.01 Hexacosanoyl CoA n C260CoA + 0.27 Octadecenoyl CoA n C181CoA + 0.02 Palmitoyl CoA n C160CoA + 0.03 Stearoyl CoA n C180CoA + 0.015 Tetradecanoyl CoA n C140CoA → Coenzyme_A + 0.01 ergosterol ester yeast specific  (cytoplasm)
   Genes: ARE1 [YCR048W] or ARE2 [YNR019W]

47. ergosterol ester hydrolase yeast specific
   0.01 ergosterol ester yeast specific + H2O → 0.01 Ergosterol + H + 0.02 Hexadecanoate n C160 + 0.655 Hexadecenoate n C161 + 0.01 hexacosanoate n C260 + 0.03 octadecanoate n C180 + 0.27 octadecenoate n C181 + 0.015 tetradecanoate n C140  (cytoplasm)
   Genes: TGL1 [YKL140W] or YEH1 [YLL012W]

Genes: ERG24, ERG5, NCP1, CBR1, CYB5, MCR1, ERG4, ERG26, ERG27, ERG25, ERG3, ERG2, ERG20, MVD1, ARE1, YEH1, TGL1, YEH2, ARE2, BTS1, HMG2, HMG1, ERG13, IDI1, ERG11, ERG7, ERG12, ERG8, ERG6, ERG1, ERG9

Subsystem: Sterol Metabolism